2-methylpropene degradation in an organism or community that the file does not name
Subsystem of filtered-Reactions.tbl (DriesClose/Validation-PaRMMoSaHN), a genome-scale metabolic model of an organism or community that the file does not name. It holds 21 reactions and 3 genes.

- 2 Acetyl-CoA <=> CoA + Acetoacetyl-CoA in the cytosol. Acetyl-CoA:acetyl-CoA C-acetyltransferase (EC 2.3.1.16, 2.3.1.9), encoded by BCPNCO_14705 or BCPNCO_19510.
- NAD + (S)-3-Hydroxybutyryl-CoA <=> H+ + NADH + Acetoacetyl-CoA in the cytosol. (S)-3-Hydroxybutanoyl-CoA:NAD+ oxidoreductase (EC 1.1.1.35), encoded by BCPNCO_13885.
- Acetyl-CoA + Butyryl-CoA <=> CoA + 3-Oxohexanoyl-CoA in the cytosol. butanoyl-CoA:acetyl-CoA C-butanoyltransferase (EC 2.3.1.9, 2.3.1.16), encoded by BCPNCO_14705 or BCPNCO_19510.
- NAD + (S)-Hydroxyhexanoyl-CoA <=> H+ + NADH + 3-Oxohexanoyl-CoA in the cytosol. (S)-Hydroxyhexanoyl-CoA:NAD+ oxidoreductase (EC 1.1.1.35), encoded by BCPNCO_13885.
- NAD + (S)-3-Hydroxyhexadecanoyl-CoA <=> H+ + NADH + 3-Oxopalmitoyl-CoA in the cytosol. (S)-3-Hydroxyhexadecanoyl-CoA:NAD+ oxidoreductase (EC 1.1.1.35), encoded by BCPNCO_13885.
- NAD + (S)-3-Hydroxydodecanoyl-CoA <=> H+ + NADH + 3-Oxododecanoyl-CoA in the cytosol. (S)-3-Hydroxydodecanoyl-CoA:NAD+ oxidoreductase (EC 1.1.1.35), encoded by BCPNCO_13885.
- NAD + (S)-Hydroxydecanoyl-CoA <=> H+ + NADH + 3-Oxodecanoyl-CoA in the cytosol. (S)-Hydroxydecanoyl-CoA:NAD+ oxidoreductase (EC 1.1.1.35), encoded by BCPNCO_13885.
- NAD + (S)-Hydroxyoctanoyl-CoA <=> H+ + NADH + 3-Oxooctanoyl-CoA in the cytosol. (S)-Hydroxyoctanoyl-CoA:NAD+ oxidoreductase (EC 1.1.1.35), encoded by BCPNCO_13885.
- NAD + 3alpha,7alpha,24-Trihydroxy-5beta-cholestanoyl-CoA <=> H+ + NADH + 3alpha,7alpha-Dihydroxy-5beta-24-oxocholestanoyl-CoA in the cytosol. 3alpha,7alpha,24-trihydroxy-5beta-cholestanoyl-CoA:NAD+ oxidoreductase (EC 1.1.1.35), encoded by BCPNCO_13885.
- NAD + 3alpha,7alpha,12alpha,24-Tetrahydroxy-5beta-cholestanoyl-CoA <=> H+ + NADH + 3alpha,7alpha,12alpha-Trihydroxy-5beta-24-oxocholestanoyl-CoA in the cytosol. 3alpha,7alpha,12alpha,24-tetrahydroxy-5beta-cholestanoyl-CoA:NAD+ oxidoreductase (EC 1.1.1.35), encoded by BCPNCO_13885.
- NAD + (24R,25R)-3alpha,7alpha,12alpha,24-Tetrahydroxy-5beta-cholestan-26- oyl-CoA <=> H+ + NADH + 3alpha,7alpha,12alpha-Trihydroxy-5beta-24-oxocholestanoyl-CoA in the cytosol. 3alpha,7alpha,12alpha,24-tetrahydroxy-5beta-cholestanoyl-CoA:NAD+ oxidoreductase (EC 1.1.1.35), encoded by BCPNCO_13885.
- NAD + (Hydroxymethylphenyl)succinyl-CoA <=> H+ + NADH + Benzoylsuccinyl-CoA in the cytosol. (3S)-3-Hydroxyacyl-CoA:NAD+ oxidoreductase (EC 1.1.1.35), encoded by BCPNCO_13885.
- H+ + NADH + 3-Oxoadipyl-CoA => NAD + (3S)-3-Hydroxyadipyl-CoA in the cytosol. (S)-3-hydroxyacyl-CoA:NAD+ oxidoreductase (EC 1.1.1.35), encoded by BCPNCO_13885.
- NAD + (S)-3-Hydroxyacyl-CoA <=> H+ + NADH + 3-Oxoacyl-CoA in the cytosol. (3S)-3-Hydroxyacyl-CoA:NAD+ oxidoreductase (EC 1.1.1.35), encoded by BCPNCO_13885.
- H+ + NADH + 3-Oxotetradecanoyl-CoA => NAD + (S)-3-Hydroxytetradecanoyl-CoA in the cytosol. (S)-3-Hydroxytetradecanoyl-CoA:NAD+ oxidoreductase (EC 1.1.1.35), encoded by BCPNCO_13885.
- NAD + 3-Hydroxy-OPC8-CoA <=> H+ + NADH + 3-Oxo-OPC8-CoA in the cytosol. rxn07680 (EC 1.1.1.35), encoded by BCPNCO_13885.
- NAD + 3-Hydroxy-OPC6-CoA <=> H+ + NADH + 3-Oxo-OPC6-CoA in the cytosol. rxn07684 (EC 1.1.1.35), encoded by BCPNCO_13885.
- NAD + 3-Hydroxy-OPC4-CoA <=> H+ + NADH + 3-Oxo-OPC4-CoA in the cytosol. rxn07688 (EC 1.1.1.35), encoded by BCPNCO_13885.
- NAD + 3-Hydroxy-5-methylhex-4-enoyl-CoA <=> H+ + NADH + 5-Methyl-3-oxo-4-hexenoyl-CoA in the cytosol. 3-hydroxy-5-methylhex-4-enoyl-CoA:NAD+ oxidoreductase (EC 1.1.1.35), encoded by BCPNCO_13885.
- NAD + (S)-3-Hydroxyoctadecanoyl-CoA => H+ + NADH + 3-Oxostearoyl-CoA in the cytosol. 3-hydroxyacyl-CoA dehydrogenase (3-oxooctadecanoyl-CoA) (EC 1.1.1.35), encoded by BCPNCO_13885.
- NAD + (2R)-3-hydroxy-2-methylpropanoate <=> H+ + NADH + (2S)-2-methyl-3-oxopropanoate in the cytosol. 3-Hydroxy-2-methylpropanoate:NAD+ oxidoreductase (EC 1.1.1.35), encoded by BCPNCO_13885.

Genes: BCPNCO_14705, BCPNCO_19510, BCPNCO_13885